HOT1A3_Union_gapfill_model_SEED_model (wosnat/HOT1A3-model): Tryptophan metabolism
Organism: an organism or community that the file does not name
21 reactions and 23 genes.
The model file names no subsystems; reactions are grouped by the subsystem or pathway that their identifiers have in BiGG, VMH, KEGG or MetaCyc, so a group may be only a fragment of its pathway.

1. 5-Hydroxykynurenamine decarboxy-lyase (rxn03360_c0), EC 4.1.1.28
   CO2 + 5-Hydroxykynurenamine <=> H+ + 5-Hydroxykynurenine  (cytosol_0)
   Genes: ACZ81_RS16725

2. 3-Hydroxy-L-kynurenine hydrolase (rxn01930_c0), EC 3.7.1.3
   H2O + 3-Hydroxy-L-kynurenine => L-Alanine + H+ + 3-Hydroxyanthranilate  (cytosol_0)
   Genes: ACZ81_RS08290

3. Formylkynurenine hydrolase (rxn02767_c0), EC 3.7.1.3
   H2O + N-Formylkynurenine <=> L-Alanine + H+ + Formylanthranilate  (cytosol_0)
   Genes: ACZ81_RS08290

4. L-Kynurenine hydrolase (rxn00728_c0), EC 3.7.1.3
   H2O + L-Kynurenine <=> L-Alanine + H+ + Anthranilate  (cytosol_0)
   Genes: ACZ81_RS08290

5. Hydorogen-peroxide:hydrogen-peroxide oxidoreductase (rxn11962_c0), EC 1.11.1.21, 1.11.1.6
   4 O2 + 2 3-Hydroxyanthranilate => 2 H2O2 + 2 H+ + 2 O2- + Cinnavalininate  (cytosol_0)
   Genes: ACZ81_RS16130 or ACZ81_RS02015 or ACZ81_RS16920 or ACZ81_RS11995

6. indole-3-ethanol:NADP+ oxidoreductase (rxn01939_c0), EC 1.1.1.191, 1.1.1.2
   NADP + Tryptophol <=> NADPH + H+ + Indoleacetaldehyde  (cytosol_0)
   Genes: ACZ81_RS07295

7. Indole-3-acetaldehyde:NAD+ oxidoreductase (rxn01937_c0), EC 1.2.1.3
   H2O + NAD + Indoleacetaldehyde <=> NADH + 2 H+ + Indoleacetate  (cytosol_0)
   Genes: ACZ81_RS02375

8. rxn03361 (rxn03361_c0), EC 1.3.1.-
   NADPH + H+ + 5-(3'-Carboxy-3'-oxopropenyl)-4,6-dihydroxypicolinate <=> NADP + 5-(3'-Carboxy-3'-oxopropyl)-4,6-dihydroxypicolinate  (cytosol_0)
   Genes: ACZ81_RS06825 or ACZ81_RS19190 or ACZ81_RS16325

9. L-Tryptophan decarboxy-lyase (rxn00484_c0), EC 4.1.1.105, 4.1.1.28
   L-Tryptophan + H+ => CO2 + Tryptamine  (cytosol_0)
   Genes: ACZ81_RS16725

10. 2-Amino-3-carboxymuconate semialdehyde carboxy-lyase (rxn03003_c0), EC 4.1.1.45
   2 H+ + 2-Amino-3-carboxymuconate semialdehyde => CO2 + 2-Aminomuconate semialdehyde  (cytosol_0)
   Genes: ACZ81_RS19265

11. rxn03366 (rxn03366_c0), EC 1.2.1.-
   H2O + NADP + 5-(2'-Formylethyl)-4,6-dihydroxypicolinate <=> NADPH + 2 H+ + 5-(2'-Carboxyethyl)-4,6-dihydroxypicolinate  (cytosol_0)
   Genes: ACZ81_RS12305 or ACZ81_RS06525

12. rxn03365 (rxn03365_c0), EC 1.2.1.-
   H2O + NAD + 5-(2'-Formylethyl)-4,6-dihydroxypicolinate <=> NADH + 2 H+ + 5-(2'-Carboxyethyl)-4,6-dihydroxypicolinate  (cytosol_0)
   Genes: ACZ81_RS12305 or ACZ81_RS06525

13. 2 oxoadipate dehydrogenase complex (rxn01418_c0), EC 1.2.4.2, 1.8.1.4, 2.3.1.61
   NAD + CoA + H+ + 2-Oxoadipate <=> NADH + CO2 + Glutaryl-CoA  (cytosol_0)
   Genes: ACZ81_RS14645 or ACZ81_RS09800 or ACZ81_RS09795

14. rxn02989 (rxn02989_c0)
   2-Amino-3-carboxymuconate semialdehyde => H2O + Quinolinate  (cytosol_0)
   Genes: unknown gene

15. 5-Hydroxyindoleacetaldehyde:NAD+ oxidoreductase (rxn03354_c0), EC 1.2.1.3
   H2O + NAD + 5-Hydroxyindoleacetaldehyde <=> NADH + 2 H+ + 5-Hydroxyindoleacetate  (cytosol_0)
   Genes: ACZ81_RS02375

16. 5-Hydroxy-L-tryptophan decarboxy-lyase (rxn01948_c0), EC 4.1.1.28
   H+ + 5-Hydroxy-L-tryptophan => CO2 + Serotonin  (cytosol_0)
   Genes: ACZ81_RS16725

17. serotonin O-methyltransferase (rxn11970_c0), EC 2.1.1.-
   5-Methyltetrahydrofolate + Serotonin <=> Tetrahydrofolate + 5-MeOT  (cytosol_0)
   Genes: ACZ81_RS08365 or ACZ81_RS13490

18. Indole-3-acetamide amidohydrolase (rxn02222_c0), EC 3.5.1.4
   H2O + Indole-3-acetamide => NH3 + Indoleacetate  (cytosol_0)
   Genes: ACZ81_RS07900 or ACZ81_RS19175

19. L-tryptophan:oxygen 2,3-oxidoreductase (decyclizing) (rxn00478_c0), EC 1.13.11.11, 1.13.11.52
   O2 + L-Tryptophan => N-Formylkynurenine  (cytosol_0)
   Genes: ACZ81_RS05520

20. L-Tryptophan:2-oxoglutarate aminotransferase (rxn00483_c0), EC 2.6.1.27
   2-Oxoglutarate + L-Tryptophan <=> L-Glutamate + Indolepyruvate  (cytosol_0)
   Genes: ACZ81_RS11065

21. 2 aminomuconate aminohydrolase (rxn02743_c0), EC 3.5.99.5
   H2O + H+ + o-Aminomuconate <=> NH3 + 4-Oxalocrotonate  (cytosol_0)
   Genes: ACZ81_RS07900

Genes: ACZ81_RS16130, ACZ81_RS02015, ACZ81_RS16920, ACZ81_RS11995, ACZ81_RS16725, ACZ81_RS08290, ACZ81_RS07295, ACZ81_RS06825, ACZ81_RS19190, ACZ81_RS16325, ACZ81_RS19265, ACZ81_RS02375, ACZ81_RS12305, ACZ81_RS06525, ACZ81_RS14645, ACZ81_RS09800, ACZ81_RS09795, ACZ81_RS07900, ACZ81_RS19175, ACZ81_RS05520, ACZ81_RS11065, ACZ81_RS08365, ACZ81_RS13490